Transport, Outer Membrane Porin in Escherichia coli str. K-12 substr. MG1655 (part 2 of 2)
Subsystem of pro_ana (SBRG/MetPath), a genome-scale metabolic model of Escherichia coli str. K-12 substr. MG1655. It holds 270 reactions and 7 genes.

- Glycerol 3-phosphate [extracellular space] ⇌ Glycerol 3-phosphate [periplasm]. Glycerol-3-phosphate transport via diffusion (extracellular to periplasm), encoded by phoE [b0241] or ompF [b0929] or ompN [b1377] or ompC [b2215].
- (R)-Glycerate [extracellular space] ⇌ (R)-Glycerate [periplasm]. D-glycerate transport via diffusion (extracellular to periplasm), encoded by phoE [b0241] or ompF [b0929] or ompN [b1377] or ompC [b2215].
- Glycolate [extracellular space] ⇌ Glycolate [periplasm]. Glycolate transport via diffusion (extracellular to periplasm), encoded by phoE [b0241] or ompF [b0929] or ompN [b1377] or ompC [b2215].
- Glycerol [extracellular space] ⇌ Glycerol [periplasm]. Glycerol transport via diffusion (extracellular to periplasm), encoded by phoE [b0241] or ompF [b0929] or ompN [b1377] or ompC [b2215].
- Glycine [extracellular space] ⇌ Glycine [periplasm]. Glycine transport via diffusion (extracellular to periplasm), encoded by phoE [b0241] or ompF [b0929] or ompN [b1377] or ompC [b2215].
- GMP [extracellular space] ⇌ GMP [periplasm]. GMP transport via diffusion (extracellular to periplasm), encoded by ompN [b1377] or ompC [b2215] or phoE [b0241] or ompF [b0929].
- Guanosine [extracellular space] ⇌ Guanosine [periplasm]. Guanosine transport via diffusion (extracellular to periplasm), encoded by phoE [b0241] or ompF [b0929] or ompN [b1377] or ompC [b2215].
- Oxidized glutathione [extracellular space] ⇌ Oxidized glutathione [periplasm]. Glutathione (ox) transport via diffusion (extracellular to periplasm), encoded by phoE [b0241] or ompF [b0929] or ompN [b1377] or ompC [b2215].
- Reduced glutathione [extracellular space] ⇌ Reduced glutathione [periplasm]. Glutathione transport via diffusion (extracellular to periplasm), encoded by phoE [b0241] or ompF [b0929] or ompN [b1377] or ompC [b2215].
- GTP [extracellular space] ⇌ GTP [periplasm]. GTP transport via diffusion (extracellular to periplasm), encoded by phoE [b0241] or ompF [b0929] or ompN [b1377] or ompC [b2215].
- Hydrogen peroxide [extracellular space] ⇌ Hydrogen peroxide [periplasm]. Hydrogen peroxide transport via diffusion (external), encoded by phoE [b0241] or ompF [b0929] or ompN [b1377] or ompC [b2215].
- H2O [extracellular space] ⇌ H2O [periplasm]. H2O transport via diffusion (extracellular to periplasm), encoded by ompA [b0957] or ompL [b3875] or ompC [b2215] or phoE [b0241] or ompG [b1319] or ompN [b1377] or ompF [b0929] (can also be spontaneous).
- Hydrogen sulfide [extracellular space] ⇌ Hydrogen sulfide [periplasm]. H2s transport via diffusion (extracellular to periplasm), encoded by phoE [b0241] or ompF [b0929] or ompN [b1377] or ompC [b2215].
- H2 [extracellular space] ⇌ H2 [periplasm]. Hydrogen transport via diffusion (extracellular to periplasm), encoded by phoE [b0241] or ompF [b0929] or ompN [b1377] or ompC [b2215].
- 3-hydroxycinnamic acid [extracellular space] ⇌ 3-hydroxycinnamic acid [periplasm]. 3-hydroxycinnamic acid transport via diffusion (extracellular to periplasm), encoded by phoE [b0241] or ompF [b0929] or ompN [b1377] or ompC [b2215].
- Hg2+ [extracellular space] ⇌ Hg2+ [periplasm]. Mercury (Hg+2) transport via diffusion (extracellular to periplasm), encoded by phoE [b0241] or ompF [b0929] or ompN [b1377] or ompC [b2215].
- L-Histidine [extracellular space] ⇌ L-Histidine [periplasm]. L-histidine transport via diffusion (extracellular to periplasm), encoded by phoE [b0241] or ompF [b0929] or ompN [b1377] or ompC [b2215].
- L-Homoserine [extracellular space] ⇌ L-Homoserine [periplasm]. L-homoserine transport via diffusion (extracellular to periplasm), encoded by phoE [b0241] or ompF [b0929] or ompN [b1377] or ompC [b2215].
- 3-(3-hydroxy-phenyl)propionate [extracellular space] ⇌ 3-(3-hydroxy-phenyl)propionate [periplasm]. 3-(3-hydroxyphenyl)propionate transport via diffusion (extracellular to periplasm), encoded by ompF [b0929] or ompN [b1377] or ompC [b2215] or phoE [b0241].
- Hexanoate (n-C6:0) [extracellular space] ⇌ Hexanoate (n-C6:0) [periplasm]. Hexanoate transport via diffusion (extracellular to periplasm), encoded by ompC [b2215] or phoE [b0241] or ompF [b0929] or ompN [b1377].
- Hypoxanthine [extracellular space] ⇌ Hypoxanthine [periplasm]. Hypoxanthine transport via diffusion (extracellular to periplasm), encoded by phoE [b0241] or ompF [b0929] or ompN [b1377] or ompC [b2215].
- H+ [extracellular space] ⇌ H+ [periplasm]. Proton transport via diffusion (extracellular to periplasm), encoded by ompF [b0929] or ompN [b1377] or ompC [b2215] or phoE [b0241].
- L-Idonate [extracellular space] ⇌ L-Idonate [periplasm]. L-idonate transport via diffusion (extracellular to periplasm), encoded by phoE [b0241] or ompF [b0929] or ompN [b1377] or ompC [b2215].
- L-Isoleucine [extracellular space] ⇌ L-Isoleucine [periplasm]. L-isoleucine transport via diffusion (extracellular to periplasm), encoded by phoE [b0241] or ompF [b0929] or ompN [b1377] or ompC [b2215].
- IMP [extracellular space] ⇌ IMP [periplasm]. IMP transport via diffusion (extracellular to periplasm), encoded by phoE [b0241] or ompF [b0929] or ompN [b1377] or ompC [b2215].
- Indole [extracellular space] ⇌ Indole [periplasm]. Indole transport via diffusion (extracellular to periplasm), encoded by phoE [b0241] or ompF [b0929] or ompN [b1377] or ompC [b2215].
- Myo-Inositol [extracellular space] ⇌ Myo-Inositol [periplasm]. Inositol transport via diffusion (extracellular to periplasm), encoded by phoE [b0241] or ompF [b0929] or ompN [b1377] or ompC [b2215].
- Isethionic acid [extracellular space] ⇌ Isethionic acid [periplasm]. Isethionate transport via diffusion (extracellular to periplasm), encoded by phoE [b0241] or ompF [b0929] or ompN [b1377] or ompC [b2215].
- Potassium [extracellular space] ⇌ Potassium [periplasm]. Potassium transport via diffusion (extracellular to periplasm), encoded by phoE [b0241] or ompF [b0929] or ompN [b1377] or ompC [b2215].
- L-Lactate [extracellular space] ⇌ L-Lactate [periplasm]. L-lactate transport via diffusion (extracellular to periplasm), encoded by ompF [b0929] or ompN [b1377] or ompC [b2215] or phoE [b0241].
- L-alanine-D-glutamate [extracellular space] ⇌ L-alanine-D-glutamate [periplasm]. L-alanyl-D-glutamate transport via diffusion (extracellular to periplasm), encoded by ompC [b2215] or ompN [b1377] or phoE [b0241] or ompF [b0929].
- L-alanine-L-glutamate [extracellular space] ⇌ L-alanine-L-glutamate [periplasm]. L-alanyl-L-glutamate transport via diffusion (extracellular to periplasm), encoded by ompC [b2215] or ompN [b1377] or phoE [b0241] or ompF [b0929].
- Lactose [extracellular space] ⇌ Lactose [periplasm]. Lactose transport via diffusion (extracellular to periplasm), encoded by phoE [b0241] or ompF [b0929] or ompN [b1377] or ompC [b2215].
- L-Leucine [extracellular space] ⇌ L-Leucine [periplasm]. L-leucine transport via diffusion (extracellular to periplasm), encoded by phoE [b0241] or ompF [b0929] or ompN [b1377] or ompC [b2215].
- Lipoate [extracellular space] ⇌ Lipoate [periplasm]. Lipoate transport via diffusion (extracellular to periplasm), encoded by ompN [b1377] or ompC [b2215] or ompF [b0929] or phoE [b0241].
- L-Lysine [extracellular space] ⇌ L-Lysine [periplasm]. L-lysine transport via diffusion (extracellular to periplasm), encoded by phoE [b0241] or ompF [b0929] or ompN [b1377] or ompC [b2215].
- L-Lyxose [extracellular space] ⇌ L-Lyxose [periplasm]. L-Lyxose transport via diffusion (extracellular to periplasm), encoded by phoE [b0241] or ompF [b0929] or ompN [b1377] or ompC [b2215].
- D-Malate [extracellular space] ⇌ D-Malate [periplasm]. D-Malate transport via diffusion (extracellular to periplasm), encoded by ompC [b2215] or ompN [b1377] or phoE [b0241] or ompF [b0929].
- L-Malate [extracellular space] ⇌ L-Malate [periplasm]. Malate transport via diffusion (extracellular to periplasm), encoded by phoE [b0241] or ompF [b0929] or ompN [b1377] or ompC [b2215].
- D-Mannose 6-phosphate [extracellular space] ⇌ D-Mannose 6-phosphate [periplasm]. Mannose 6-phosphate transport via diffusion (extracellular to periplasm), encoded by phoE [b0241] or ompF [b0929] or ompN [b1377] or ompC [b2215].
- 2(alpha-D-Mannosyl)-D-glycerate [extracellular space] ⇌ 2(alpha-D-Mannosyl)-D-glycerate [periplasm]. 2-O-alpha-mannosyl-D-glycerate transport via diffusion (extracellular to periplasm), encoded by phoE [b0241] or ompF [b0929] or ompN [b1377] or ompC [b2215].
- D-Mannose [extracellular space] ⇌ D-Mannose [periplasm]. D-mannose transport via diffusion (extracellular to periplasm), encoded by phoE [b0241] or ompF [b0929] or ompN [b1377] or ompC [b2215].
- Melibiose [extracellular space] ⇌ Melibiose [periplasm]. Melibiose transport via diffusion (extracellular to periplasm), encoded by phoE [b0241] or ompF [b0929] or ompN [b1377] or ompC [b2215].
- Methanol [extracellular space] ⇌ Methanol [periplasm]. Methanol transport via diffusion (extracellular to periplasm), encoded by ompN [b1377] or ompF [b0929] or ompC [b2215] or phoE [b0241].
- D-Methionine [extracellular space] ⇌ D-Methionine [periplasm]. D-methionine transport via diffusion (extracellular to periplasm), encoded by phoE [b0241] or ompF [b0929] or ompN [b1377] or ompC [b2215].
- L-Methionine Sulfoxide [extracellular space] ⇌ L-Methionine Sulfoxide [periplasm]. L-methionine S-oxide diffusion (extracellular), encoded by phoE [b0241] or ompF [b0929] or ompN [b1377] or ompC [b2215].
- L-methionine-R-sulfoxide [extracellular space] ⇌ L-methionine-R-sulfoxide [periplasm]. L-methionine R-oxide diffusion (extracellular), encoded by phoE [b0241] or ompF [b0929] or ompN [b1377] or ompC [b2215].
- L-Methionine [extracellular space] ⇌ L-Methionine [periplasm]. L-methionine transport via diffusion (extracellular to periplasm), encoded by phoE [b0241] or ompF [b0929] or ompN [b1377] or ompC [b2215].
- Magnesium [extracellular space] ⇌ Magnesium [periplasm]. Magnesium (Mg+2) transport via diffusion (extracellular to periplasm), encoded by phoE [b0241] or ompF [b0929] or ompN [b1377] or ompC [b2215].
- Minocycline [extracellular space] ⇌ Minocycline [periplasm]. Minocycline transport via diffusion (extracellular to periplasm), encoded by ompN [b1377] or ompC [b2215] or ompF [b0929] or phoE [b0241].
- S-Methyl-L-methionine [extracellular space] ⇌ S-Methyl-L-methionine [periplasm]. S-methyl-L-methionine transport via diffusion (extracellular to periplasm), encoded by phoE [b0241] or ompF [b0929] or ompN [b1377] or ompC [b2215].
- D-Mannitol [extracellular space] ⇌ D-Mannitol [periplasm]. Mannitol transport via diffusion (extracellular to periplasm), encoded by phoE [b0241] or ompF [b0929] or ompN [b1377] or ompC [b2215].
- Mn2+ [extracellular space] ⇌ Mn2+ [periplasm]. Manganese (Mn+2) transport via diffusion (extracellular to periplasm), encoded by phoE [b0241] or ompF [b0929] or ompN [b1377] or ompC [b2215].
- Molybdate [extracellular space] ⇌ Molybdate [periplasm]. Molybdate transport via diffusion (extracellular to periplasm), encoded by phoE [b0241] or ompF [b0929] or ompN [b1377] or ompC [b2215].
- Methanesulfonate [extracellular space] ⇌ Methanesulfonate [periplasm]. Methanesulfonate transport via diffusion (extracellular to periplasm), encoded by phoE [b0241] or ompF [b0929] or ompN [b1377] or ompC [b2215].
- Nitrous oxide [extracellular space] ⇌ Nitrous oxide [periplasm]. Nitrious oxide transport via diffusion (extracellular to periplasm), encoded by phoE [b0241] or ompF [b0929] or ompN [b1377] or ompC [b2215].
- Nicotinate [extracellular space] ⇌ Nicotinate [periplasm]. Nicotinic acid transport via diffusion (extracellular to periplasm), encoded by phoE [b0241] or ompF [b0929] or ompN [b1377] or ompC [b2215].
- Sodium [extracellular space] ⇌ Sodium [periplasm]. Sodium transport via diffusion (extracellular to periplasm), encoded by phoE [b0241] or ompF [b0929] or ompN [b1377] or ompC [b2215].
- Ammonium [extracellular space] ⇌ Ammonium [periplasm]. Ammonia transport via diffusion (extracellular to periplasm), encoded by phoE [b0241] or ompF [b0929] or ompN [b1377] or ompC [b2215].
- Nickel [extracellular space] ⇌ Nickel [periplasm]. Nickel transport via diffusion (extracellular to periplasm), encoded by phoE [b0241] or ompF [b0929] or ompN [b1377] or ompC [b2215].
- NMN [extracellular space] ⇌ NMN [periplasm]. NMN transport via diffusion (extracellular to periplasm), encoded by phoE [b0241] or ompF [b0929] or ompN [b1377] or ompC [b2215].
- Nitrite [extracellular space] ⇌ Nitrite [periplasm]. Nitrite transport via diffusion (extracellular to periplasm), encoded by phoE [b0241] or ompF [b0929] or ompN [b1377] or ompC [b2215].
- Nitrate [extracellular space] ⇌ Nitrate [periplasm]. Nitrate transport via diffusion (extracellular to periplasm), encoded by ompN [b1377] or phoE [b0241] or ompF [b0929] or ompC [b2215].
- Nitric oxide [extracellular space] ⇌ Nitric oxide [periplasm]. Nitric oxide transport via diffusion (extracellular to periplasm), encoded by phoE [b0241] or ompF [b0929] or ompN [b1377] or ompC [b2215].
- Superoxide anion [extracellular space] ⇌ Superoxide anion [periplasm]. Superoxide anion transport via diffusion (extracellular to periplasm), encoded by ompN [b1377] or ompC [b2215] or phoE [b0241] or ompF [b0929].
- O2 [extracellular space] ⇌ O2 [periplasm]. Oxygen transport via diffusion (extracellular to periplasm), encoded by phoE [b0241] or ompF [b0929] or ompN [b1377] or ompC [b2215].
- Octanoate (n-C8:0) [extracellular space] ⇌ Octanoate (n-C8:0) [periplasm]. Octanoate transport via diffusion (extracellular to periplasm), encoded by phoE [b0241] or ompF [b0929] or ompN [b1377] or ompC [b2215].
- Ornithine [extracellular space] ⇌ Ornithine [periplasm]. Ornithine transport via diffusion (extracellular to periplasm), encoded by phoE [b0241] or ompF [b0929] or ompN [b1377] or ompC [b2215].
- Orotate [extracellular space] ⇌ Orotate [periplasm]. Orotate transport via diffusion (extracellular to periplasm), encoded by ompC [b2215] or ompN [b1377] or ompF [b0929] or phoE [b0241].
- Phenylacetaldehyde [extracellular space] ⇌ Phenylacetaldehyde [periplasm]. Phenethylacetaldehyde transport via diffusion (extracellular to periplasm), encoded by phoE [b0241] or ompF [b0929] or ompN [b1377] or ompC [b2215].
- Phenethylamine [extracellular space] ⇌ Phenethylamine [periplasm]. Phenethylamine transport via diffusion (extracellular to periplasm), encoded by phoE [b0241] or ompF [b0929] or ompN [b1377] or ompC [b2215].
- L-Phenylalanine [extracellular space] ⇌ L-Phenylalanine [periplasm]. L-phenylalanine transport via diffusion (extracellular to periplasm), encoded by phoE [b0241] or ompF [b0929] or ompN [b1377] or ompC [b2215].
- Phosphate [extracellular space] ⇌ Phosphate [periplasm]. Phosphate transport via diffusion (extracellular to periplasm), encoded by phoE [b0241] or ompF [b0929] or ompN [b1377] or ompC [b2215].
- (R)-Pantothenate [extracellular space] ⇌ (R)-Pantothenate [periplasm]. Pantothenate transport via diffusion (extracellular to periplasm), encoded by phoE [b0241] or ompF [b0929] or ompN [b1377] or ompC [b2215].
- Propanal [extracellular space] ⇌ Propanal [periplasm]. Propanal transport via diffusion (extracellular to periplasm), encoded by phoE [b0241] or ompF [b0929] or ompN [b1377] or ompC [b2215].
- Propionate (n-C3:0) [extracellular space] ⇌ Propionate (n-C3:0) [periplasm]. Propionate transport via diffusion, encoded by ompN [b1377] or ompF [b0929] or ompC [b2215] or phoE [b0241].
- Phenylpropanoate [extracellular space] ⇌ Phenylpropanoate [periplasm]. 3-phenylpropionate transport via diffusion (extracellular to periplasm), encoded by phoE [b0241] or ompF [b0929] or ompN [b1377] or ompC [b2215].
- Phosphonate [extracellular space] ⇌ Phosphonate [periplasm]. Phosphonate transport via diffusion (extracellular to periplasm), encoded by phoE [b0241] or ompF [b0929] or ompN [b1377] or ompC [b2215].
- L-Prolinylglycine [extracellular space] ⇌ L-Prolinylglycine [periplasm]. L-Prolinylglycine transport via diffusion (extracellular to periplasm), encoded by phoE [b0241] or ompF [b0929] or ompN [b1377] or ompC [b2215].
- L-Proline [extracellular space] ⇌ L-Proline [periplasm]. L-proline transport via diffusion (extracellular to periplasm), encoded by ompN [b1377] or ompC [b2215] or phoE [b0241] or ompF [b0929].
- Psicoselysine [extracellular space] ⇌ Psicoselysine [periplasm]. Psicoselysine transporter via diffusion (extracellular), encoded by ompC [b2215] or ompN [b1377] or phoE [b0241] or ompF [b0929].
- O-Phospho-L-serine [extracellular space] ⇌ O-Phospho-L-serine [periplasm]. Phospho-L-serine transport via diffusion (extracellular to periplasm), encoded by phoE [b0241] or ompF [b0929] or ompN [b1377] or ompC [b2215].
- Putrescine [extracellular space] ⇌ Putrescine [periplasm]. Putrescine transport via diffusion (extracellular to periplasm), encoded by phoE [b0241] or ompF [b0929] or ompN [b1377] or ompC [b2215].
- Pyridoxamine [extracellular space] ⇌ Pyridoxamine [periplasm]. Pyridoxamine transport via diffusion (extracellular), encoded by ompC [b2215] or ompF [b0929] or ompN [b1377] or phoE [b0241].
- Pyridoxine [extracellular space] ⇌ Pyridoxine [periplasm]. Pyridoxine transport via diffusion (extracellular), encoded by ompC [b2215] or ompF [b0929] or ompN [b1377] or phoE [b0241].
- Pyridoxal [extracellular space] ⇌ Pyridoxal [periplasm]. Pyridoxal transport via diffusion (extracellular), encoded by ompC [b2215] or ompF [b0929] or ompN [b1377] or phoE [b0241].
- Pyruvate [extracellular space] ⇌ Pyruvate [periplasm]. Pyruvate transport via diffusion (extracellular to periplasm), encoded by phoE [b0241] or ompF [b0929] or ompN [b1377] or ompC [b2215].
- Quinate [extracellular space] ⇌ Quinate [periplasm]. Quinate transport via diffusion (extracellular to periplasm), encoded by ompC [b2215] or ompN [b1377] or phoE [b0241] or ompF [b0929].
- Alpha-D-Ribose 5-phosphate [extracellular space] ⇌ Alpha-D-Ribose 5-phosphate [periplasm]. Ribose 5-phosphate transport via diffusion (extracellular to periplasm), encoded by phoE [b0241] or ompF [b0929] or ompN [b1377] or ompC [b2215].
- D-Ribose [extracellular space] ⇌ D-Ribose [periplasm]. Ribose transport via diffusion (extracellular to periplasm), encoded by phoE [b0241] or ompF [b0929] or ompN [b1377] or ompC [b2215].
- L-Rhamnose [extracellular space] ⇌ L-Rhamnose [periplasm]. L-rhamnose transport via diffusion (extracellular to periplasm), encoded by ompC [b2215] or phoE [b0241] or ompF [b0929] or ompN [b1377].
- D-Sorbitol [extracellular space] ⇌ D-Sorbitol [periplasm]. D-sorbitol transport via diffusion (extracellular to periplasm), encoded by phoE [b0241] or ompF [b0929] or ompN [b1377] or ompC [b2215].
- Selenate [extracellular space] ⇌ Selenate [periplasm]. Selenate transport via diffusion (extracellular to periplasm), encoded by ompN [b1377] or ompF [b0929] or ompC [b2215] or phoE [b0241].
- L-Serine [extracellular space] ⇌ L-Serine [periplasm]. L-serine transport via diffusion (extracellular to periplasm), encoded by phoE [b0241] or ompF [b0929] or ompN [b1377] or ompC [b2215].
- Shikimate [extracellular space] ⇌ Shikimate [periplasm]. Shikimate transport via diffusion (extracellular to periplasm), encoded by phoE [b0241] or ompF [b0929] or ompN [b1377] or ompC [b2215].
- Selenite [extracellular space] ⇌ Selenite [periplasm]. Selenite transport via diffusion (extracellular to periplasm), encoded by ompN [b1377] or ompF [b0929] or ompC [b2215] or phoE [b0241].
- Sulfur dioxide [extracellular space] ⇌ Sulfur dioxide [periplasm]. SO2 transport via diffusion (extracellular to periplasm), encoded by phoE [b0241] or ompF [b0929] or ompN [b1377] or ompC [b2215].
- Sulfite [extracellular space] ⇌ Sulfite [periplasm]. Sulfite transport via diffusion (extracellular to periplasm), encoded by phoE [b0241] or ompF [b0929] or ompN [b1377] or ompC [b2215].
- Sulfate [extracellular space] ⇌ Sulfate [periplasm]. Sulfate transport via diffusion (extracellular to periplasm), encoded by phoE [b0241] or ompF [b0929] or ompN [b1377] or ompC [b2215].
- Spermidine [extracellular space] ⇌ Spermidine [periplasm]. Spermidine transport via diffusion (extracellular to periplasm), encoded by phoE [b0241] or ompF [b0929] or ompN [b1377] or ompC [b2215].
- Succinate [extracellular space] ⇌ Succinate [periplasm]. Succinate transport via diffusion (extracellular to periplasm), encoded by phoE [b0241] or ompF [b0929] or ompN [b1377] or ompC [b2215].
- Sucrose [extracellular space] ⇌ Sucrose [periplasm]. Sucrose transport transport via diffusion (extracellular to periplasm), encoded by phoE [b0241] or ompF [b0929] or ompN [b1377] or ompC [b2215].
- Sulfoacetate [extracellular space] ⇌ Sulfoacetate [periplasm]. Sulfoaceate transport via diffusion (extracellular to periplasm), encoded by ompN [b1377] or ompC [b2215] or phoE [b0241] or ompF [b0929].
- D-tartrate [extracellular space] ⇌ D-tartrate [periplasm]. D-tartrate transport via diffusion (extracellular to periplasm), encoded by ompN [b1377] or ompC [b2215] or phoE [b0241] or ompF [b0929].
- L-tartrate [extracellular space] ⇌ L-tartrate [periplasm]. Tartrate transport via diffusion (extracellular to periplasm), encoded by phoE [b0241] or ompF [b0929] or ompN [b1377] or ompC [b2215].
- Taurine [extracellular space] ⇌ Taurine [periplasm]. Taurine transport via diffusion (extracellular to periplasm), encoded by phoE [b0241] or ompF [b0929] or ompN [b1377] or ompC [b2215].
- Thiocyanate [extracellular space] ⇌ Thiocyanate [periplasm]. Thiocyanate transport via diffusion (extracellular to periplasm), encoded by phoE [b0241] or ompF [b0929] or ompN [b1377] or ompC [b2215].
- Thymidine [extracellular space] ⇌ Thymidine [periplasm]. Thymidine transport via diffusion (extracellular to periplasm), encoded by phoE [b0241] or ompF [b0929] or ompN [b1377] or ompC [b2215].
- Thiamin [extracellular space] ⇌ Thiamin [periplasm]. Thiamine transport via diffusion (extracellular to periplasm), encoded by phoE [b0241] or ompF [b0929] or ompN [b1377] or ompC [b2215].
- L-Threonine O-3-phosphate [extracellular space] ⇌ L-Threonine O-3-phosphate [periplasm]. Phospho-L-threonine transport via diffusion (extracellular to periplasm), encoded by phoE [b0241] or ompF [b0929] or ompN [b1377] or ompC [b2215].
- L-Threonine [extracellular space] ⇌ L-Threonine [periplasm]. L-threonine transport via diffusion (extracellular to periplasm), encoded by phoE [b0241] or ompF [b0929] or ompN [b1377] or ompC [b2215].
- Thymine [extracellular space] ⇌ Thymine [periplasm]. Thymine transport via diffusion (extracellular to periplasm), encoded by ompF [b0929] or ompN [b1377] or ompC [b2215] or phoE [b0241].
- Trimethylamine N-oxide [extracellular space] ⇌ Trimethylamine N-oxide [periplasm]. Trimethylamine N-oxide transport via diffusion (extracellular to periplasm), encoded by phoE [b0241] or ompF [b0929] or ompN [b1377] or ompC [b2215].
- Trimethylamine [extracellular space] ⇌ Trimethylamine [periplasm]. Trimethylamine transport via diffusion (extracellular to periplasm), encoded by phoE [b0241] or ompF [b0929] or ompN [b1377] or ompC [b2215].
- Trehalose [extracellular space] ⇌ Trehalose [periplasm]. Trehalose transport via diffusion (extracellular to periplasm), encoded by phoE [b0241] or ompF [b0929] or ompN [b1377] or ompC [b2215].
- L-Tryptophan [extracellular space] ⇌ L-Tryptophan [periplasm]. L-tryptophan transport via diffusion (extracellular to periplasm), encoded by phoE [b0241] or ompF [b0929] or ompN [b1377] or ompC [b2215].
- Thiosulfate [extracellular space] ⇌ Thiosulfate [periplasm]. Thiosulfate transport via diffusion (extracellular to periplasm), encoded by phoE [b0241] or ompF [b0929] or ompN [b1377] or ompC [b2215].
- Tetracycline [extracellular space] ⇌ Tetracycline [periplasm]. Tetracycline transport via diffusion (extracellular to periplasm), encoded by ompN [b1377] or ompC [b2215] or ompF [b0929] or phoE [b0241].
- Tungstate [extracellular space] ⇌ Tungstate [periplasm]. Tungstate transport via diffusion (extracellular to periplasm), encoded by ompC [b2215] or ompN [b1377] or phoE [b0241] or ompF [b0929].
- Tyramine [extracellular space] ⇌ Tyramine [periplasm]. Tyramine transport via diffusion (extracellular to periplasm), encoded by phoE [b0241] or ompF [b0929] or ompN [b1377] or ompC [b2215].
- Phosphotyrosine [extracellular space] ⇌ Phosphotyrosine [periplasm]. Phopho-L-tyrosine transport via diffusion (extracellular to periplasm), encoded by ompC [b2215] or phoE [b0241] or ompF [b0929] or ompN [b1377].
- L-Tyrosine [extracellular space] ⇌ L-Tyrosine [periplasm]. L-tyrosine transport via diffusion (extracellular to periplasm), encoded by phoE [b0241] or ompF [b0929] or ompN [b1377] or ompC [b2215].
- UDP-N-acetyl-D-glucosamine [extracellular space] ⇌ UDP-N-acetyl-D-glucosamine [periplasm]. UDP-N-acetyl-D-glucosamine transport via diffusion (extracellular to periplasm), encoded by phoE [b0241] or ompF [b0929] or ompN [b1377] or ompC [b2215].
- UDP-N-acetyl-D-galactosamine [extracellular space] ⇌ UDP-N-acetyl-D-galactosamine [periplasm]. UDP-N-acetyl-D-galactosamine transport via diffusion (extracellular to periplasm), encoded by phoE [b0241] or ompF [b0929] or ompN [b1377] or ompC [b2215].
- UDPgalactose [extracellular space] ⇌ UDPgalactose [periplasm]. UDPgalactose transport via diffusion (extracellular to periplasm), encoded by phoE [b0241] or ompF [b0929] or ompN [b1377] or ompC [b2215].
- UDP-D-glucuronate [extracellular space] ⇌ UDP-D-glucuronate [periplasm]. UDP-D-glucuronate transport via diffusion (extracellular to periplasm), encoded by phoE [b0241] or ompF [b0929] or ompN [b1377] or ompC [b2215].
- UDPglucose [extracellular space] ⇌ UDPglucose [periplasm]. UDPglucose transport via diffusion (extracellular to periplasm), encoded by phoE [b0241] or ompF [b0929] or ompN [b1377] or ompC [b2215].
- UMP [extracellular space] ⇌ UMP [periplasm]. UMP transport via diffusion (extracellular to periplasm), encoded by ompF [b0929] or ompN [b1377] or ompC [b2215] or phoE [b0241].
- Uracil [extracellular space] ⇌ Uracil [periplasm]. Uracil transport via diffusion (extracellular to periplasm), encoded by phoE [b0241] or ompF [b0929] or ompN [b1377] or ompC [b2215].
- Urea [extracellular space] ⇌ Urea [periplasm]. Urea transport via diffusion (extracellular to periplasm), encoded by phoE [b0241] or ompF [b0929] or ompN [b1377] or ompC [b2215].
- L-Valine [extracellular space] ⇌ L-Valine [periplasm]. L-valine transport via diffusion (extracellular to periplasm), encoded by phoE [b0241] or ompF [b0929] or ompN [b1377] or ompC [b2215].
- Xanthine [extracellular space] ⇌ Xanthine [periplasm]. Xanthine transport via diffusion (extracellular to periplasm), encoded by phoE [b0241] or ompF [b0929] or ompN [b1377] or ompC [b2215].
- Xanthosine 5'-phosphate [extracellular space] ⇌ Xanthosine 5'-phosphate [periplasm]. XMP transport via diffusion (extracellular to periplasm), encoded by phoE [b0241] or ompF [b0929] or ompN [b1377] or ompC [b2215].
- Xanthosine [extracellular space] ⇌ Xanthosine [periplasm]. Xanthosine transport via diffusion (extracellular to periplasm), encoded by phoE [b0241] or ompF [b0929] or ompN [b1377] or ompC [b2215].
- L-Xylulose [extracellular space] ⇌ L-Xylulose [periplasm]. L-xylulose transport via diffusion (extracellular to periplasm), encoded by phoE [b0241] or ompF [b0929] or ompN [b1377] or ompC [b2215].
- D-Xylose [extracellular space] ⇌ D-Xylose [periplasm]. D-xylose transport via diffusion (extracellular to periplasm), encoded by phoE [b0241] or ompF [b0929] or ompN [b1377] or ompC [b2215].
- Zinc [extracellular space] ⇌ Zinc [periplasm]. Zinc (Zn+2) transport via diffusion (extracellular to periplasm), encoded by phoE [b0241] or ompF [b0929] or ompN [b1377] or ompC [b2215].